# Cardiolipin Biosynthesis CL(20:2(11Z,14Z)/14:0/18:0/22:5(4Z,7Z,10Z,13Z,16Z)) (SMP0671486)

Organism: Rattus norvegicus
Category: Metabolite Pathway / Metabolic
Propagated by homology from SMP0228885

## Summary
Cardiolipin (CL) is an important component of the inner mitochondrial membrane where it constitutes about 20% of the total lipid composition. It is essential for the optimal function of numerous enzymes that are involved in mitochondrial energy metabolism (Wikipedia). Cardiolipin biosynthesis occurs mainly in the mitochondria, but there also exists an alternative synthesis route for CDP-diacylglycerol that takes place in the endoplasmic reticulum. This second route may supplement this pathway. All membrane-localized enzymes are coloured dark green in the image. First, dihydroxyacetone phosphate (or glycerone phosphate) from glycolysis is used by the cytosolic enzyme glycerol-3-phosphate dehydrogenase [NAD(+)] to synthesize sn-glycerol 3-phosphate. Second, the mitochondrial outer membrane enzyme glycerol-3-phosphate acyltransferase esterifies an acyl-group to the sn-1 position of sn-glycerol 3-phosphate to form 1-acyl-sn-glycerol 3-phosphate (lysophosphatidic acid or LPA). Third, the enzyme 1-acyl-sn-glycerol-3-phosphate acyltransferase converts LPA into phosphatidic acid (PA or 1,2-diacyl-sn-glycerol 3-phosphate) by esterifying an acyl-group to the sn-2 position of the glycerol backbone. PA is then transferred to the inner mitochondrial membrane to continue cardiolipin synthesis. Fourth, magnesium-dependent phosphatidate cytidylyltransferase catalyzes the conversion of PA into CDP-diacylglycerol. Fifth, CDP-diacylglycerol--glycerol-3-phosphate 3-phosphatidyltransferase synthesizes phosphatidylglycerophosphate (PGP). Sixth, phosphatidylglycerophosphatase and protein-tyrosine phosphatase dephosphorylates PGP to form phosphatidylglycerol (PG). Last, cardiolipin synthase catalyzes the synthesis of cardiolipin by transferring a phosphatidyl group from a second CDP-diacylglycerol to PG. It requires a divalent metal cation cofactor.

## References
PMID 15057822, PMID 22673903, PMID 15489334, PMID 15632090